One subsystem of Path2Models BMID000000140755, a genome-scale metabolic model of Treponema pallidum subsp. pertenue (strain Samoa D): 13 reactions and 10 genes.
The model assigns no subsystems; reactions are grouped by the KEGG pathway of their KEGG reaction, so a group may be only a fragment of its pathway. Arrows are two-way because the pipeline did not curate directions.

1. acetyl-CoA:phosphate acetyltransferase, EC 2.3.1.8
   CoA + acetyl phosphate(2-) <-> acetyl-CoA(4-) + phosphate  (intracellular)
   Genes: TPESAMD_0094

2. pyruvate:ferredoxin 2-oxidoreductase (CoA-acetylating), EC 1.2.7.-, 1.2.7.1
   H(+) + CO(2) + reduced ferredoxin + acetyl-CoA(4-) <-> CoA + oxidized ferredoxin + pyruvate  (intracellular)
   Genes: TPESAMD_0939

3. ATP:pyruvate,phosphate phosphotransferase, EC 2.7.9.1
   pyruvate + ATP + phosphate <-> H(+) + diphosphate(3-) + AMP + phosphoenolpyruvate  (intracellular)
   Genes: TPESAMD_0746

4. GTP:oxaloacetate carboxy-lyase (adding GTP;phosphoenolpyruvate-forming), EC 4.1.1.32
   H(+) + oxaloacetate + GTP <-> CO(2) + GDP(2-) + phosphoenolpyruvate  (intracellular)
   Genes: TPESAMD_0122

5. ITP:oxaloacetate carboxy-lyase (adding ITP; phosphoenolpyruvate-forming), EC 4.1.1.32, 4.1.1.49
   H(+) + CO(2) + phosphoenolpyruvate + IDP <-> ITP(3-) + oxaloacetate  (intracellular)
   Genes: TPESAMD_0122

6. oxaloacetate carboxy-lyase (pyruvate-forming), EC 1.1.1.38, 1.1.1.40, 4.1.1.-, 4.1.1.3
   H(+) + oxaloacetate <-> CO(2) + pyruvate  (intracellular)
   Genes: TPESAMD_0055 or TPESAMD_0056 or TPESAMD_0057

7. ATP:oxaloacetate carboxy-lyase (transphosphorylating;phosphoenolpyruvate-forming), EC 4.1.1.49
   CO(2) + ADP + phosphoenolpyruvate <-> ATP + oxaloacetate  (intracellular)
   Genes: TPESAMD_0122

8. phosphate:oxaloacetate carboxy-lyase (adding phosphate;phosphoenolpyruvate-forming), EC 4.1.1.31
   H(+) + oxaloacetate + phosphate <-> CO(2) + H2O + phosphoenolpyruvate  (intracellular)
   Genes: TPESAMD_0122

9. ATP:pyruvate 2-O-phosphotransferase, EC 2.7.1.40
   pyruvate + ATP <-> H(+) + ADP + phosphoenolpyruvate  (intracellular)
   Genes: TPESAMD_1010

10. Pyruvate:carbon-dioxide ligase (ADP-forming), EC 6.4.1.1
   pyruvate + ATP + bicarbonate <-> H(+) + oxaloacetate + ADP + phosphate  (intracellular)
   Genes: TPESAMD_0055 or TPESAMD_0056 or TPESAMD_0057

11. (R)-Lactate:NAD+ oxidoreductase, EC 1.1.1.28
   H(+) + NADH(2-) + pyruvate <-> (R)-lactate + NAD(+)  (intracellular)
   Genes: TPESAMD_0037

12. diphosphate:acetate phosphotransferase, EC 2.7.2.12
   acetyl phosphate(2-) + phosphate <-> diphosphate(3-) + acetate  (intracellular)
   Genes: TPESAMD_0476

13. ATP:acetate phosphotransferase, EC 2.7.2.1, 2.7.2.15
   acetyl phosphate(2-) + ADP <-> acetate + ATP  (intracellular)
   Genes: TPESAMD_0476

Subsystem: Pyruvate metabolism